Path2Models BMID000000141959: Naphthalene degradation
Organism: Hyphomonas neptunium (strain ATCC 15444)
7 reactions and 5 genes.
The model assigns no subsystems; reactions are grouped by the KEGG pathway of their KEGG reaction, so a group may be only a fragment of its pathway. Arrows are two-way because the pipeline did not curate directions.

1. salicylate,NADH:oxygen oxidoreductase (1-hydroxylating, decarboxylating) (MNXR7212_i), EC 1.14.13.1
   2 H(+) + NADH(2-) + salicylate + dioxygen <-> CO(2) + catechol + H2O + NAD(+)  (intracellular)
   Genes: HNE_1879

2. salicylate,NADH:oxygen oxidoreductase (1-hydroxylating,decarboxylating) (MNXR60320_i), EC 1.14.13.1
   H(+) + H(+) + NADH(2-) + dioxygen + 3-methylsalicylate <-> 3-methylcatechol + CO(2) + H2O + NAD(+)  (intracellular)
   Genes: HNE_1879

3. salicylate,NADH:oxygen oxidoreductase (1-hydroxylating,decarboxylating) (MNXR60325_i), EC 1.14.13.1
   H(+) + H(+) + NADH(2-) + dioxygen + 4-Hydroxymethylsalicylate <-> 4-Hydroxymethylcatechol + CO(2) + H2O + NAD(+)  (intracellular)
   Genes: HNE_1879

4. salicylate,NADH:oxygen oxidoreductase (1-hydroxylating,decarboxylating) (MNXR60327_i), EC 1.14.13.1
   2 H(+) + NADH(2-) + dioxygen + 4-methylsalicylate <-> CO(2) + H2O + NAD(+) + 4-methylcatechol  (intracellular)
   Genes: HNE_1879

5. 1-hydroxymethylnaphthalene:NAD+ oxidoreductase (MNXR16994_i), EC 1.1.1.1
   H(+) + NADH(2-) + 1-naphthaldehyde <-> (1-naphthyl)methanol + NAD(+)  (intracellular)
   Genes: HNE_0560

6. (2-naphthyl)methanol:NAD+ oxidoreductase (MNXR12173_i), EC 1.1.1.1, 1.1.1.90
   H(+) + NADH(2-) + 2-naphthaldehyde <-> (2-naphthyl)methanol + NAD(+)  (intracellular)
   Genes: HNE_0560

7. 2-hydroxy-2H-chromene-2-carboxylate---(3E)-4-(2-hydroxyphenyl)-2-oxobut-3-enoate isomerase (MNXR9061_i), EC 5.99.1.4
   2-hydroxychromene-2-carboxylate <-> (3E)-4-(2-hydroxyphenyl)-2-oxobut-3-enoate  (intracellular)
   Genes: MetaCyc_GI69_987_MONOMER or MetaCyc_GI69_1663_MONOMER or MetaCyc_GI69_2355_MONOMER